Valine, leucine and isoleucine biosynthesis in Acinetobacter baumannii strain 470.1575
Subsystem of iCN718 strain model 470.1575, a genome-scale metabolic model of Acinetobacter baumannii strain 470.1575. It holds 14 reactions and 15 genes.

- 2-Oxoglutarate + L-Leucine <=> 4-Methyl-2-oxopentanoate + L-Glutamate in the cytosol. Leucine transaminase (EC 2.6.1.42, 2.6.1.6, 2.6.1.67), encoded by ABAYE0577.
- 2-Oxoglutarate + L-Isoleucine <=> (S)-3-Methyl-2-oxopentanoate + L-Glutamate in the cytosol. Isoleucine transaminase (EC 2.6.1.42), encoded by ABAYE0577.
- (S)-2-Acetolactate + H+ + NADPH => (R)-2,3-Dihydroxy-3-methylbutanoate + NADP+ in the cytosol. Ketol-acid reductoisomerase (2,3-dihydroxy-3-methylbutanoate) (EC 1.1.1.383, 1.1.1.86), encoded by ABAYE3238.
- (R)-2,3-Dihydroxy-3-methylbutanoate => 3-Methyl-2-oxobutanoate + H2O in the cytosol. Dihydroxy-acid dehydratase (2,3-dihydroxy-3-methylbutanoate) (EC 4.2.1.9), encoded by ABAYE0023 or ABAYE1724 or ABAYE1781.
- 3-Methyl-2-oxobutanoate + Acetyl-CoA + H2O <=> 3-Carboxy-3-hydroxy-4-methylpentanoate + CoA + H+ in the cytosol. 2-isopropylmalate synthase (EC 2.3.3.13), encoded by ABAYE3292.
- 3-Carboxy-3-hydroxy-4-methylpentanoate <=> 3-Carboxy-2-hydroxy-4-methylpentanoate + H2O in the cytosol. IP3DH, encoded by ABAYE3359 and ABAYE3360.
- 3-Carboxy-2-hydroxy-4-methylpentanoate + NAD+ => 3-Carboxy-4-methyl-2-oxopentanoate + H+ + NADH in the cytosol. 3-isopropylmalate dehydrogenase (EC 1.1.1.85), encoded by ABAYE3357.
- 3-Carboxy-4-methyl-2-oxopentanoate + H+ => 4-Methyl-2-oxopentanoate + CO2 in the cytosol. 2-Oxo-4-methyl-3-carboxypentanoate decarboxylation (EC 1.1.1.85), no gene assigned.
- 2-Oxobutanoate + H+ + Pyruvate => (S)-2-Aceto-2-hydroxybutanoate + CO2 in the cytosol. 2-aceto-2-hydroxybutanoate synthase (EC 2.2.1.6), encoded by ABAYE2836 or (ABAYE3239 and ABAYE3240).
- (S)-2-Aceto-2-hydroxybutanoate + H+ + NADPH => (R)-2,3-Dihydroxy-3-methylpentanoate + NADP+ in the cytosol. Ketol-acid reductoisomerase (2-Acetolactate) (EC 1.1.1.86), encoded by ABAYE3238.
- (R)-2,3-Dihydroxy-3-methylpentanoate => (S)-3-Methyl-2-oxopentanoate + H2O in the cytosol. Dihydroxy-acid dehydratase (2,3-dihydroxy-3-methylpentanoate) (EC 4.2.1.9), encoded by ABAYE0023 or ABAYE1724 or ABAYE1781.
- ATP C10H12N5O13P3 + L-Leucine + TRNA(Leu) => AMP C10H12N5O7P + L-Leucyl-tRNA(Leu) + Diphosphate in the cytosol. Leucyl-tRNA synthetase (EC 6.1.1.4), encoded by ABAYE3244.
- ATP C10H12N5O13P3 + TRNA(Val) + L-Valine => AMP C10H12N5O7P + Diphosphate + L-Valyl-tRNA(Val) in the cytosol. Valyl-tRNA synthetase (EC 6.1.1.9), encoded by ABAYE0740.
- ATP C10H12N5O13P3 + L-Isoleucine + TRNA(Ile) => AMP C10H12N5O7P + L-Isoleucyl-tRNA(Ile) + Diphosphate in the cytosol. Isoleucyl-tRNA synthetase (EC 6.1.1.5), encoded by ABAYE3852.

Genes: ABAYE3292, ABAYE0577, ABAYE3238, ABAYE0023, ABAYE1724, ABAYE1781, ABAYE2836, ABAYE3239, ABAYE3240, ABAYE3357, ABAYE3244, ABAYE0740, ABAYE3852, ABAYE3359, ABAYE3360